Biosynthesis of secondary metabolites - Streptomyces sp. PBH53 (part 1 of 3)
KEGG pathway stpb01110
Organism: Streptomyces sp. PBH53 (Prokaryotes > Bacteria > Actinomycetota > Streptomyces)
Genes are placed on KEGG's reference pathway by orthology. The organism may not use every step.
Class: Pathway map

Valine/isoleucine biosynthesis, pyruvate => valine / 2-oxobutanoate => isoleucine (module M00019, complete in this genome)
(1) Pyruvate <=> (S)-2-Acetolactate. (S)-2-Acetolactate + CO2 <=> 2 Pyruvate (R00226, EC 2.2.1.6). Catalysed by acetolactate synthase I/II/III large subunit: QR97_06865, QR97_09095; acetolactate synthase I/III small subunit: QR97_09100.
(2) (S)-2-Acetolactate <=> 3-Hydroxy-3-methyl-2-oxobutanoic acid (R05071, EC 1.1.1.86). Catalysed by ketol-acid reductoisomerase: QR97_09105.
(3) 3-Hydroxy-3-methyl-2-oxobutanoic acid <=> (R)-2,3-Dihydroxy-3-methylbutanoate. (R)-2,3-Dihydroxy-3-methylbutanoate + NADP+ <=> 3-Hydroxy-3-methyl-2-oxobutanoic acid + NADPH + H+ (R04440, EC 1.1.1.86). Catalysed by ketol-acid reductoisomerase: QR97_09105.
Alternative to steps 2-3: (S)-2-Acetolactate => (R)-2,3-Dihydroxy-3-methylbutanoate. (R)-2,3-Dihydroxy-3-methylbutanoate + NADP+ <=> (S)-2-Acetolactate + NADPH + H+ (R04439, EC 1.1.1.86). Catalysed by ketol-acid reductoisomerase: QR97_09105.
(4) (R)-2,3-Dihydroxy-3-methylbutanoate <=> 3-Methyl-2-oxobutanoic acid. (R)-2,3-Dihydroxy-3-methylbutanoate <=> 3-Methyl-2-oxobutanoic acid + H2O (R04441, EC 4.2.1.9). Catalysed by dihydroxy-acid dehydratase: QR97_26760.
(5) 3-Methyl-2-oxobutanoic acid <=> L-Valine. L-Valine + 2-Oxoglutarate <=> 3-Methyl-2-oxobutanoic acid + L-Glutamate (R01214, EC 2.6.1.42). Catalysed by branched-chain amino acid aminotransferase: QR97_09170, QR97_39090.
(6) New starting compound: 2-Oxobutanoate <=> (S)-2-Aceto-2-hydroxybutanoate. Pyruvate + 2-Oxobutanoate <=> (S)-2-Aceto-2-hydroxybutanoate + CO2 (R08648, EC 2.2.1.6). Catalysed by acetolactate synthase I/II/III large subunit: QR97_06865, QR97_09095; acetolactate synthase I/III small subunit: QR97_09100.
(7) (S)-2-Aceto-2-hydroxybutanoate <=> (R)-3-Hydroxy-3-methyl-2-oxopentanoate (R05069, EC 1.1.1.86). Catalysed by ketol-acid reductoisomerase: QR97_09105.
(8) (R)-3-Hydroxy-3-methyl-2-oxopentanoate <=> (R)-2,3-Dihydroxy-3-methylpentanoate. (R)-2,3-Dihydroxy-3-methylpentanoate + NADP+ <=> (R)-3-Hydroxy-3-methyl-2-oxopentanoate + NADPH + H+ (R05068, EC 1.1.1.86). Catalysed by ketol-acid reductoisomerase: QR97_09105.
(9) (R)-2,3-Dihydroxy-3-methylpentanoate <=> (S)-3-Methyl-2-oxopentanoic acid. (R)-2,3-Dihydroxy-3-methylpentanoate <=> (S)-3-Methyl-2-oxopentanoic acid + H2O (R05070, EC 4.2.1.9). Catalysed by dihydroxy-acid dehydratase: QR97_26760.
(10) (S)-3-Methyl-2-oxopentanoic acid <=> L-Isoleucine. L-Isoleucine + 2-Oxoglutarate <=> (S)-3-Methyl-2-oxopentanoic acid + L-Glutamate (R02199, EC 2.6.1.42). Catalysed by branched-chain amino acid aminotransferase: QR97_09170, QR97_39090.

C5 isoprenoid biosynthesis, non-mevalonate pathway (module M00096, complete in this genome)
(1) D-Glyceraldehyde 3-phosphate + Pyruvate <=> 1-Deoxy-D-xylulose 5-phosphate. Pyruvate + D-Glyceraldehyde 3-phosphate <=> 1-Deoxy-D-xylulose 5-phosphate + CO2 (R05636, EC 2.2.1.7). Catalysed by 1-deoxy-D-xylulose-5-phosphate synthase: QR97_14700, QR97_22390.
(2) 1-Deoxy-D-xylulose 5-phosphate <=> 2-C-Methyl-D-erythritol 4-phosphate. 2-C-Methyl-D-erythritol 4-phosphate + NADP+ <=> 1-Deoxy-D-xylulose 5-phosphate + NADPH + H+ (R05688, EC 1.1.1.267). Catalysed by 1-deoxy-D-xylulose-5-phosphate reductoisomerase: QR97_26675.
(3) 2-C-Methyl-D-erythritol 4-phosphate <=> 4-(Cytidine 5'-diphospho)-2-C-methyl-D-erythritol. 2-C-Methyl-D-erythritol 4-phosphate + CTP <=> 4-(Cytidine 5'-diphospho)-2-C-methyl-D-erythritol + Diphosphate (R05633, EC 2.7.7.60). Catalysed by 2-C-methyl-D-erythritol 4-phosphate cytidylyltransferase: QR97_15885.
(4) 4-(Cytidine 5'-diphospho)-2-C-methyl-D-erythritol <=> 2-Phospho-4-(cytidine 5'-diphospho)-2-C-methyl-D-erythritol. 4-(Cytidine 5'-diphospho)-2-C-methyl-D-erythritol + ATP <=> 2-Phospho-4-(cytidine 5'-diphospho)-2-C-methyl-D-erythritol + ADP (R05634, EC 2.7.1.148). Catalysed by 4-diphosphocytidyl-2-C-methyl-D-erythritol kinase: QR97_24175.
(5) 2-Phospho-4-(cytidine 5'-diphospho)-2-C-methyl-D-erythritol <=> 2-C-Methyl-D-erythritol 2,4-cyclodiphosphate. 2-Phospho-4-(cytidine 5'-diphospho)-2-C-methyl-D-erythritol <=> 2-C-Methyl-D-erythritol 2,4-cyclodiphosphate + CMP (R05637, EC 4.6.1.12). Catalysed by 2-C-methyl-D-erythritol 2,4-cyclodiphosphate synthase: QR97_15880.
(6) 2-C-Methyl-D-erythritol 2,4-cyclodiphosphate <=> 1-Hydroxy-2-methyl-2-butenyl 4-diphosphate. 2-C-Methyl-D-erythritol 2,4-cyclodiphosphate + 2 Reduced ferredoxin <=> 1-Hydroxy-2-methyl-2-butenyl 4-diphosphate + H2O + 2 Oxidized ferredoxin (R08689, EC 1.17.7.1). Catalysed by (E)-4-hydroxy-3-methylbut-2-enyl-diphosphate synthase: QR97_14695. Alternatively: 1-Hydroxy-2-methyl-2-butenyl 4-diphosphate + H2O + Oxidized flavodoxin <=> 2-C-Methyl-D-erythritol 2,4-cyclodiphosphate + Reduced flavodoxin (R10859, EC 1.17.7.3). Catalysed by (E)-4-hydroxy-3-methylbut-2-enyl-diphosphate synthase: QR97_14695.
(7) 1-Hydroxy-2-methyl-2-butenyl 4-diphosphate <=> Isopentenyl diphosphate. 1-Hydroxy-2-methyl-2-butenyl 4-diphosphate + 2 Reduced ferredoxin + 2 H+ <=> Isopentenyl diphosphate + 2 Oxidized ferredoxin + H2O (R05884, EC 1.17.7.4). Catalysed by 4-hydroxy-3-methylbut-2-en-1-yl diphosphate reductase: QR97_04830.
(8) Isopentenyl diphosphate <=> Dimethylallyl diphosphate (R01123, EC 5.3.3.2). Catalysed by isopentenyl-diphosphate Delta-isomerase: QR97_14610.

Type II polyketide backbone biosynthesis, acyl-CoA + malonyl-CoA => polyketide (module M00778, complete in this genome)
(1) Malonyl-CoA <=> 3,5,7,9,11,13,15-Heptaoxo-hexadecanoyl-[acp]. 8 Malonyl-CoA + Acyl-carrier protein <=> 3,5,7,9,11,13,15-Heptaoxo-hexadecanoyl-[acp] + 8 CO2 + 8 CoA (R09258, EC 2.3.1.-). Catalysed by minimal PKS ketosynthase (KS/KS alpha): QR97_20400, QR97_38780; minimal PKS chain-length factor (CLF/KS beta): QR97_20405, QR97_38785; minimal PKS acyl carrier protein: QR97_20410, QR97_28995, QR97_38685.
(2) 3,5,7,9,11,13,15-Heptaoxo-hexadecanoyl-[acp] <=> 7,9,12-Octaketide intermediate 1 (R09259). Catalysed by minimal PKS ketosynthase (KS/KS alpha): QR97_20400, QR97_38780; minimal PKS chain-length factor (CLF/KS beta): QR97_20405, QR97_38785; minimal PKS acyl carrier protein: QR97_20410, QR97_28995, QR97_38685.
(3) 7,9,12-Octaketide intermediate 1 <=> 7,9,12-Octaketide intermediate 2. 7,9,12-Octaketide intermediate 1 + NADPH + H+ <=> 7,9,12-Octaketide intermediate 2 + NADP+ (R09262, EC 1.1.1.-). Catalysed by ketoreductase: QR97_20455, QR97_38690.
(4) 7,9,12-Octaketide intermediate 2 <=> 7,9,12-Octaketide intermediate 3. Reaction R09265. No gene is listed for this step.
(5) 7,9,12-Octaketide intermediate 3 <=> Octaketide bicyclic intermediate. 7,9,12-Octaketide intermediate 3 <=> Octaketide bicyclic intermediate + H2O (R09305, EC 4.-.-.-). Catalysed by cyclase: QR97_20430, QR97_38800.
(6) From the substrate of step 1: Malonamoyl-[acyl-carrier protein] + Malonyl-CoA <=> 18-Carbamoyl-3,5,7,9,11,13,15,17-octaoxooctadecanoyl-[acp]. Malonamoyl-[acyl-carrier protein] + 8 Malonyl-CoA <=> 18-Carbamoyl-3,5,7,9,11,13,15,17-octaoxooctadecanoyl-[acp] + 8 CO2 + 8 CoA (R11516, EC 2.3.1.260). Catalysed by minimal PKS ketosynthase (KS/KS alpha): QR97_20400, QR97_38780; minimal PKS chain-length factor (CLF/KS beta): QR97_20405, QR97_38785; minimal PKS acyl carrier protein: QR97_20410, QR97_28995, QR97_38685.
(7) 18-Carbamoyl-3,5,7,9,11,13,15,17-octaoxooctadecanoyl-[acp] <=> C-9 Reduced nonaketamide. 18-Carbamoyl-3,5,7,9,11,13,15,17-octaoxooctadecanoyl-[acp] + NADPH + H+ <=> C-9 Reduced nonaketamide + NADP+ (R06642, EC 1.1.1.-). Catalysed by ketoreductase: QR97_20455, QR97_38690.
(8) C-9 Reduced nonaketamide <=> Nonaketamide monocyclic intermediate. Reaction R09187. No gene is listed for this step.
(9) Nonaketamide monocyclic intermediate <=> Nonaketamide tricyclic intermediate. Reaction R09188. No gene is listed for this step.
(10) From the substrate of step 6: Malonyl-CoA <=> 3,5,7,9,11,13,15,17,19-Nonaoxo-eicosanoyl-[acp]. 10 Malonyl-CoA + Acyl-carrier protein <=> 3,5,7,9,11,13,15,17,19-Nonaoxo-eicosanoyl-[acp] + 10 CO2 + 10 CoA (R06643, EC 2.3.1.235, 2.3.1.-). Catalysed by minimal PKS ketosynthase (KS/KS alpha): QR97_20400, QR97_38780; minimal PKS chain-length factor (CLF/KS beta): QR97_20405, QR97_38785; minimal PKS acyl carrier protein: QR97_20410, QR97_28995, QR97_38685.
(11) 3,5,7,9,11,13,15,17,19-Nonaoxo-eicosanoyl-[acp] => 7,9,12-Decaketide intermediate 1. Reaction R09260. No gene is listed for this step.
(12) 7,9,12-Decaketide intermediate 1 <=> 7,9,12-Decaketide intermediate 2. 7,9,12-Decaketide intermediate 1 + NADPH + H+ <=> 7,9,12-Decaketide intermediate 2 + NADP+ (R09263, EC 1.1.1.-). Catalysed by ketoreductase: QR97_20455, QR97_38690.
(13) 7,9,12-Decaketide intermediate 2 <=> 7,9,12-Decaketide intermediate 3. Reaction R09266. No gene is listed for this step.
(14) 7,9,12-Decaketide intermediate 3 <=> Deoxynogalonate. Reaction R09325. No gene is listed for this step.
(15) From the product of step 10: 3,5,7,9,11,13,15,17,19-Nonaoxo-eicosanoyl-[acp] <=> 7,12-Decaketide intermediate 1. 3,5,7,9,11,13,15,17,19-Nonaoxo-eicosanoyl-[acp] <=> 7,12-Decaketide intermediate 1 + H2O (R09268, EC 4.2.1.-). Catalysed by C7-C12 aromatase (ARO/CYC): QR97_20385, QR97_38830.
(16) 7,12-Decaketide intermediate 1 <=> Decaketide tricyclic intermediate. Reaction R09350. No gene is listed for this step.
(17) From the product of step 10: 3,5,7,9,11,13,15,17,19-Nonaoxo-eicosanoyl-[acp] <=> 9,14-Decaketide intermediate 1. Reaction R09269. No gene is listed for this step.

Siroheme biosynthesis, glutamyl-tRNA => siroheme (module M00846, complete in this genome)
(1) L-Glutamyl-tRNA(Glu) <=> (S)-4-Amino-5-oxopentanoate. L-Glutamyl-tRNA(Glu) + NADPH + H+ <=> (S)-4-Amino-5-oxopentanoate + tRNA(Glu) + NADP+ (R04109, EC 1.2.1.70). Catalysed by glutamyl-tRNA reductase: QR97_00230.
(2) (S)-4-Amino-5-oxopentanoate <=> 5-Aminolevulinate. 5-Aminolevulinate <=> (S)-4-Amino-5-oxopentanoate (R02272, EC 5.4.3.8). Catalysed by glutamate-1-semialdehyde 2,1-aminomutase: QR97_17630, QR97_36475.
(3) 5-Aminolevulinate <=> Porphobilinogen. 2 5-Aminolevulinate <=> Porphobilinogen + 2 H2O (R00036, EC 4.2.1.24). Catalysed by porphobilinogen synthase: QR97_00260.
(4) Porphobilinogen <=> Hydroxymethylbilane. 4 Porphobilinogen + H2O <=> Hydroxymethylbilane + 4 Ammonia (R00084, EC 2.5.1.61). Catalysed by hydroxymethylbilane synthase: QR97_00235, QR97_32005.
(5) Hydroxymethylbilane <=> Uroporphyrinogen III. Hydroxymethylbilane <=> Uroporphyrinogen III + H2O (R03165, EC 4.2.1.75). Catalysed by uroporphyrinogen-III synthase: QR97_17395; uroporphyrinogen III methyltransferase / synthase: QR97_00240.
(6) Uroporphyrinogen III <=> Precorrin 2. 2 S-Adenosyl-L-methionine + Uroporphyrinogen III <=> 2 S-Adenosyl-L-homocysteine + Precorrin 2 (R03194, EC 2.1.1.107). Catalysed by uroporphyrin-III C-methyltransferase / precorrin-2 dehydrogenase / sirohydrochlorin ferrochelatase: QR97_29770; uroporphyrinogen III methyltransferase / synthase: QR97_00240.
(7) Precorrin 2 <=> Sirohydrochlorin. Precorrin 2 + NAD+ <=> Sirohydrochlorin + NADH + H+ (R03947, EC 1.3.1.76). Catalysed by uroporphyrin-III C-methyltransferase / precorrin-2 dehydrogenase / sirohydrochlorin ferrochelatase: QR97_29770.
(8) Sirohydrochlorin <=> Siroheme. Siroheme + 2 H+ <=> Fe2+ + Sirohydrochlorin (R02864, EC 4.99.1.4). Catalysed by uroporphyrin-III C-methyltransferase / precorrin-2 dehydrogenase / sirohydrochlorin ferrochelatase: QR97_29770.

Threonine biosynthesis, aspartate => homoserine => threonine (module M00018, complete in this genome)
(1) L-Aspartate <=> 4-Phospho-L-aspartate. ATP + L-Aspartate <=> ADP + 4-Phospho-L-aspartate (R00480, EC 2.7.2.4). Catalysed by aspartate kinase: QR97_11820.
(2) 4-Phospho-L-aspartate <=> L-Aspartate 4-semialdehyde. L-Aspartate 4-semialdehyde + Orthophosphate + NADP+ <=> 4-Phospho-L-aspartate + NADPH + H+ (R02291, EC 1.2.1.11). Catalysed by aspartate-semialdehyde dehydrogenase: QR97_11825, QR97_24580.
(3) L-Aspartate 4-semialdehyde <=> L-Homoserine. L-Homoserine + NAD+ <=> L-Aspartate 4-semialdehyde + NADH + H+ (R01773, EC 1.1.1.3). Catalysed by homoserine dehydrogenase: QR97_08200. Alternatively: L-Homoserine + NADP+ <=> L-Aspartate 4-semialdehyde + NADPH + H+ (R01775, EC 1.1.1.3). Catalysed by homoserine dehydrogenase: QR97_08200.
(4) L-Homoserine <=> O-Phospho-L-homoserine. ATP + L-Homoserine <=> ADP + O-Phospho-L-homoserine (R01771, EC 2.7.1.39). Catalysed by homoserine kinase: QR97_08210.
(5) O-Phospho-L-homoserine <=> L-Threonine. O-Phospho-L-homoserine + H2O <=> L-Threonine + Orthophosphate (R01466, EC 4.2.3.1). Catalysed by threonine synthase: QR97_08205, QR97_15635.

Lycopene biosynthesis, geranylgeranyl-PP => lycopene (module M00097, complete in this genome)
(1) Geranylgeranyl diphosphate <=> Prephytoene diphosphate. 2 Geranylgeranyl diphosphate <=> Diphosphate + Prephytoene diphosphate (R02065, EC 2.5.1.32). Catalysed by 15-cis-phytoene synthase: QR97_14665, QR97_36270.
(2) Prephytoene diphosphate <=> 15-cis-Phytoene. Prephytoene diphosphate <=> Diphosphate + 15-cis-Phytoene (R04218, EC 2.5.1.32). Catalysed by 15-cis-phytoene synthase: QR97_14665, QR97_36270.
(3) 15-cis-Phytoene <=> 15,9'-dicis-Phytofluene. Reaction R09653. No gene is listed for this step.
(4) 15,9'-dicis-Phytofluene <=> 9,15,9'-tricis-zeta-Carotene. Reaction R09654. No gene is listed for this step.
(5) 9,15,9'-tricis-zeta-Carotene <=> 9,9'-dicis-zeta-Carotene. Reaction R09655. No gene is listed for this step.
(6) 9,9'-dicis-zeta-Carotene <=> 7,9,9'-tricis-Neurosporene. Reaction R09656. No gene is listed for this step.
(7) 7,9,9'-tricis-Neurosporene <=> 7,9,7',9'-tetracis-Lycopene. Reaction R09658. No gene is listed for this step.
(8) 7,9,7',9'-tetracis-Lycopene <=> Lycopene. Reaction R07512. No gene is listed for this step.
(9) From the product of step 2: 15-cis-Phytoene <=> all-trans-Phytofluene. 15-cis-Phytoene + Acceptor <=> all-trans-Phytofluene + Reduced acceptor (R09692, EC 1.3.99.28, 1.3.99.29, 1.3.99.31). Catalysed by phytoene desaturase: QR97_36275.
(10) all-trans-Phytofluene <=> all-trans-zeta-Carotene. all-trans-Phytofluene + Acceptor <=> all-trans-zeta-Carotene + Reduced acceptor (R04787, EC 1.3.99.28, 1.3.99.29, 1.3.99.31). Catalysed by phytoene desaturase: QR97_36275.
(11) all-trans-zeta-Carotene <=> all-trans-Neurosporene. all-trans-zeta-Carotene + Reduced acceptor + Oxygen <=> all-trans-Neurosporene + 2 H2O + Acceptor (R04798, EC 1.3.99.26, 1.3.99.28, 1.3.99.31). Catalysed by phytoene desaturase: QR97_36275.
(12) all-trans-Neurosporene <=> Lycopene. all-trans-Neurosporene + Reduced acceptor + Oxygen <=> Lycopene + Acceptor + 2 H2O (R04800, EC 1.3.99.26, 1.3.99.31). Catalysed by phytoene desaturase: QR97_36275.

Ornithine-ammonia cycle (module M00978, complete in this genome)
(1) Ammonia <=> L-Glutamine. ATP + L-Glutamate + Ammonia <=> ADP + Orthophosphate + L-Glutamine (R00253, EC 6.3.1.2). Catalysed by glutamine synthetase: QR97_02945, QR97_03010, QR97_03125, QR97_21510.
(2) L-Glutamine <=> Carbamoyl phosphate. 2 ATP + L-Glutamine + HCO3- + H2O <=> 2 ADP + Orthophosphate + L-Glutamate + Carbamoyl phosphate (R00575, EC 6.3.5.5). Catalysed by carbamoyl-phosphate synthase large subunit: carB (QR97_19430); carbamoyl-phosphate synthase small subunit: QR97_19435, QR97_21535.
(3) Carbamoyl phosphate <=> L-Citrulline. Carbamoyl phosphate + L-Ornithine <=> Orthophosphate + L-Citrulline (R01398, EC 2.1.3.3). Catalysed by ornithine carbamoyltransferase: QR97_21065.
(4) L-Citrulline <=> N-(L-Arginino)succinate. ATP + L-Citrulline + L-Aspartate <=> AMP + Diphosphate + N-(L-Arginino)succinate (R01954, EC 6.3.4.5). Catalysed by argininosuccinate synthase: QR97_29670.
(5) N-(L-Arginino)succinate <=> L-Arginine. N-(L-Arginino)succinate <=> Fumarate + L-Arginine (R01086, EC 4.3.2.1). Catalysed by argininosuccinate lyase: QR97_29675.
(6) L-Arginine <=> CO2 + Ammonia. L-Arginine + 2 H2O <=> L-Ornithine + CO2 + 2 Ammonia (R13308, EC 3.5.3.27). Catalysed by arginine dihydrolase: QR97_10695, QR97_20220.

Pantothenate biosynthesis, valine/L-aspartate => pantothenate (module M00119, complete in this genome)
(1) L-Valine <=> 3-Methyl-2-oxobutanoic acid. Reaction R01214 (QR97_09170, QR97_39090), as in step 5 of module M00019.
(2) 3-Methyl-2-oxobutanoic acid <=> 2-Dehydropantoate. 5,10-Methylenetetrahydrofolate + 3-Methyl-2-oxobutanoic acid + H2O <=> Tetrahydrofolate + 2-Dehydropantoate (R01226, EC 2.1.2.11). Catalysed by 3-methyl-2-oxobutanoate hydroxymethyltransferase: QR97_03195.
(3) 2-Dehydropantoate <=> (R)-Pantoate. (R)-Pantoate + NADP+ <=> 2-Dehydropantoate + NADPH + H+ (R02472, EC 1.1.1.169). Catalysed by 2-dehydropantoate 2-reductase: QR97_05350, QR97_22860.
(4) New starting compound: L-Aspartate <=> beta-Alanine. L-Aspartate <=> beta-Alanine + CO2 (R00489, EC 4.1.1.11, 4.1.1.15). Catalysed by aspartate 1-decarboxylase: QR97_21225, QR97_31050; glutamate decarboxylase: QR97_13045.
(5) (R)-Pantoate + beta-Alanine <=> Pantothenate. ATP + (R)-Pantoate + beta-Alanine <=> AMP + Diphosphate + Pantothenate (R02473, EC 6.3.2.1). Catalysed by pantoate--beta-alanine ligase: QR97_07360.

Deferoxamine biosynthesis, lysine => deferoxamine E/B (module M01053, complete in this genome)
(1) L-Lysine <=> Cadaverine. L-Lysine <=> Cadaverine + CO2 (R00462, EC 4.1.1.18). Catalysed by lysine decarboxylase: QR97_06945.
(2) Cadaverine => N-Hydroxycadaverine. Cadaverine + FADH2 + Oxygen <=> N-Hydroxycadaverine + FAD + H2O (R13598, EC 1.14.13.-). Catalysed by putrescine/cadaverine/1,3-diaminopropane N-hydroxylase: QR97_06950, QR97_27370.
(3) N-Hydroxycadaverine => N1-Hydroxy-N1-succinylcadaverine. N-Hydroxycadaverine + Succinyl-CoA <=> N1-Hydroxy-N1-succinylcadaverine + CoA (R13599, EC 2.3.1.-). Catalysed by hydroxycadaverine acyltransferase: QR97_06955.
(4) N1-Hydroxy-N1-succinylcadaverine => Desferrioxamine G1. 3 N1-Hydroxy-N1-succinylcadaverine + ATP <=> Desferrioxamine G1 + Diphosphate + AMP + H2O (R13601, EC 6.3.2.-). Catalysed by desferrioxamine E synthetase: QR97_06960.
(5) Desferrioxamine G1 => Desferrioxamine E. Desferrioxamine G1 + ATP <=> Desferrioxamine E + Diphosphate + AMP (R13602, EC 2.3.1.-). Catalysed by desferrioxamine E synthetase: QR97_06960.
(6) From the product of step 2: N-Hydroxycadaverine => N-Hydroxy-N-acetylcadaverine. N-Hydroxycadaverine + Acetyl-CoA <=> N-Hydroxy-N-acetylcadaverine + CoA (R13600). Catalysed by hydroxycadaverine acyltransferase: QR97_06955.
(7) N-Hydroxy-N-acetylcadaverine + N1-Hydroxy-N1-succinylcadaverine => Deferoxamine. Reaction R13603. No gene is listed for this step.

Leucine biosynthesis, 2-oxoisovalerate => 2-oxoisocaproate (module M00432, complete in this genome)
(1) 3-Methyl-2-oxobutanoic acid + Acetyl-CoA <=> alpha-Isopropylmalate. alpha-Isopropylmalate + CoA <=> Acetyl-CoA + 3-Methyl-2-oxobutanoic acid + H2O (R01213, EC 2.3.3.13). Catalysed by 2-isopropylmalate synthase: QR97_07960, QR97_08815, QR97_09205.
(2) alpha-Isopropylmalate <=> (2R,3S)-3-Isopropylmalate. alpha-Isopropylmalate <=> 2-Isopropylmaleate + H2O (R03968, EC 4.2.1.33). Catalysed by 3-isopropylmalate/(R)-2-methylmalate dehydratase large subunit: QR97_09375; 3-isopropylmalate/(R)-2-methylmalate dehydratase small subunit: QR97_09380. Then: (2R,3S)-3-Isopropylmalate <=> 2-Isopropylmaleate + H2O (R04001, EC 4.2.1.33). Catalysed by 3-isopropylmalate/(R)-2-methylmalate dehydratase large subunit: QR97_09375; 3-isopropylmalate/(R)-2-methylmalate dehydratase small subunit: QR97_09380.
(3) (2R,3S)-3-Isopropylmalate => 4-Methyl-2-oxopentanoate. (2R,3S)-3-Isopropylmalate + NAD+ <=> (2S)-2-Isopropyl-3-oxosuccinate + NADH + H+ (R04426, EC 1.1.1.85). Catalysed by 3-isopropylmalate dehydrogenase: QR97_09165. Then: 4-Methyl-2-oxopentanoate + CO2 <=> (2S)-2-Isopropyl-3-oxosuccinate (R01652). Non-enzymatic.

C10-C20 isoprenoid biosynthesis, bacteria (module M00364, complete in this genome)
(1) Dimethylallyl diphosphate + Isopentenyl diphosphate <=> Geranyl diphosphate. Dimethylallyl diphosphate + Isopentenyl diphosphate <=> Diphosphate + Geranyl diphosphate (R01658, EC 2.5.1.1). Catalysed by geranylgeranyl diphosphate synthase, type I: QR97_01510, QR97_14675, QR97_38355; geranylgeranyl diphosphate synthase, type II: QR97_17695.
(2) Geranyl diphosphate + Isopentenyl diphosphate <=> trans,trans-Farnesyl diphosphate. Geranyl diphosphate + Isopentenyl diphosphate <=> Diphosphate + trans,trans-Farnesyl diphosphate (R02003, EC 2.5.1.10). Catalysed by geranylgeranyl diphosphate synthase, type I: QR97_01510, QR97_14675, QR97_38355; geranylgeranyl diphosphate synthase, type II: QR97_17695.
(3) trans,trans-Farnesyl diphosphate + Isopentenyl diphosphate <=> Geranylgeranyl diphosphate. trans,trans-Farnesyl diphosphate + Isopentenyl diphosphate <=> Diphosphate + Geranylgeranyl diphosphate (R02061, EC 2.5.1.29). Catalysed by geranylgeranyl diphosphate synthase, type I: QR97_01510, QR97_14675, QR97_38355; geranylgeranyl diphosphate synthase, type II: QR97_17695.

Histidine biosynthesis, PRPP => histidine (module M00026, partly present)
(1) 5-Phospho-alpha-D-ribose 1-diphosphate <=> 1-(5-Phospho-D-ribosyl)-ATP. 1-(5-Phospho-D-ribosyl)-ATP + Diphosphate <=> ATP + 5-Phospho-alpha-D-ribose 1-diphosphate (R01071, EC 2.4.2.17). Catalysed by ATP phosphoribosyltransferase: QR97_29940.
(2) 1-(5-Phospho-D-ribosyl)-ATP <=> Phosphoribosyl-AMP. 1-(5-Phospho-D-ribosyl)-ATP + H2O <=> Phosphoribosyl-AMP + Diphosphate (R04035, EC 3.6.1.31). Catalysed by phosphoribosyl-ATP pyrophosphohydrolase: hisE (QR97_29935).
(3) Phosphoribosyl-AMP <=> 5-(5-Phospho-D-ribosylaminoformimino)-1-(5-phosphoribosyl)-imidazole-4-carboxamide. Reaction R04037. No gene is listed for this step.
(4) 5-(5-Phospho-D-ribosylaminoformimino)-1-(5-phosphoribosyl)-imidazole-4-carboxamide <=> N-(5'-Phospho-D-1'-ribulosylformimino)-5-amino-1-(5''-phospho-D-ribosyl)-4-imidazolecarboxamide (R04640, EC 5.3.1.16). Catalysed by phosphoribosyl isomerase A: QR97_26450.
(5) N-(5'-Phospho-D-1'-ribulosylformimino)-5-amino-1-(5''-phospho-D-ribosyl)-4-imidazolecarboxamide <=> D-erythro-1-(Imidazol-4-yl)glycerol 3-phosphate. N-(5'-Phospho-D-1'-ribulosylformimino)-5-amino-1-(5''-phospho-D-ribosyl)-4-imidazolecarboxamide + L-Glutamine <=> D-erythro-1-(Imidazol-4-yl)glycerol 3-phosphate + 1-(5'-Phosphoribosyl)-5-amino-4-imidazolecarboxamide + L-Glutamate (R04558, EC 4.3.2.10). Catalysed by imidazole glycerol-phosphate synthase subunit HisF: QR97_26460; imidazole glycerol-phosphate synthase subunit HisH: QR97_26445.
(6) D-erythro-1-(Imidazol-4-yl)glycerol 3-phosphate <=> 3-(Imidazol-4-yl)-2-oxopropyl phosphate. D-erythro-1-(Imidazol-4-yl)glycerol 3-phosphate <=> 3-(Imidazol-4-yl)-2-oxopropyl phosphate + H2O (R03457, EC 4.2.1.19). Catalysed by imidazoleglycerol-phosphate dehydratase: QR97_26435.
(7) 3-(Imidazol-4-yl)-2-oxopropyl phosphate <=> L-Histidinol phosphate. L-Histidinol phosphate + 2-Oxoglutarate <=> 3-(Imidazol-4-yl)-2-oxopropyl phosphate + L-Glutamate (R03243, EC 2.6.1.9). Catalysed by histidinol-phosphate aminotransferase: QR97_03995, QR97_26430, QR97_36925.
(8) L-Histidinol phosphate <=> L-Histidinol. L-Histidinol phosphate + H2O <=> L-Histidinol + Orthophosphate (R03013, EC 3.1.3.15). Catalysed by histidinol-phosphatase: QR97_16200.
(9) L-Histidinol <=> L-Histidinal. L-Histidinol + NAD+ <=> L-Histidinal + NADH + H+ (R03012, EC 1.1.1.23). Catalysed by histidinol dehydrogenase: QR97_26425.
(10) L-Histidinal <=> L-Histidine. L-Histidinal + H2O + NAD+ <=> L-Histidine + NADH + H+ (R01163, EC 1.1.1.23). Catalysed by histidinol dehydrogenase: QR97_26425.

Heme biosynthesis, plants and bacteria, glutamate => heme (module M00121, partly present)
(1) L-Glutamate <=> L-Glutamyl-tRNA(Glu). tRNA(Glu) + L-Glutamate + ATP <=> L-Glutamyl-tRNA(Glu) + Diphosphate + AMP (R05578, EC 6.1.1.17). Catalysed by glutamyl-tRNA synthetase: QR97_09325, QR97_19030.
(2) L-Glutamyl-tRNA(Glu) <=> (S)-4-Amino-5-oxopentanoate. Reaction R04109 (QR97_00230), as in step 1 of module M00846.
(3) (S)-4-Amino-5-oxopentanoate <=> 5-Aminolevulinate. Reaction R02272 (QR97_17630, QR97_36475), as in step 2 of module M00846.
(4) 5-Aminolevulinate <=> Porphobilinogen. Reaction R00036 (QR97_00260), as in step 3 of module M00846.
(5) Porphobilinogen <=> Hydroxymethylbilane. Reaction R00084 (QR97_00235, QR97_32005), as in step 4 of module M00846.
(6) Hydroxymethylbilane <=> Uroporphyrinogen III. Reaction R03165 (QR97_17395, QR97_00240), as in step 5 of module M00846.
(7) Uroporphyrinogen III <=> Coproporphyrinogen III. Uroporphyrinogen III <=> Coproporphyrinogen III + 4 CO2 (R03197, EC 4.1.1.37). Catalysed by uroporphyrinogen decarboxylase: QR97_22445.
(8) Coproporphyrinogen III <=> Protoporphyrinogen IX. Reaction R03220 or R06895. No gene is listed for this step.
(9) Protoporphyrinogen IX <=> Protoporphyrin. Protoporphyrinogen IX + 3 Oxygen <=> Protoporphyrin + 3 Hydrogen peroxide (R03222, EC 1.3.3.4). Catalysed by protoporphyrinogen/coproporphyrinogen III oxidase: QR97_22490.
(10) Protoporphyrin <=> Heme. Protoporphyrin + Fe2+ <=> Heme + 2 H+ (R00310, EC 4.98.1.1). Catalysed by protoporphyrin/coproporphyrin ferrochelatase: QR97_23670.

Lysine biosynthesis, DAP aminotransferase pathway, aspartate => lysine (module M00527, partly present)
(1) L-Aspartate <=> 4-Phospho-L-aspartate. Reaction R00480 (QR97_11820), as in step 1 of module M00018.
(2) 4-Phospho-L-aspartate <=> L-Aspartate 4-semialdehyde. Reaction R02291 (QR97_11825, QR97_24580), as in step 2 of module M00018.
(3) L-Aspartate 4-semialdehyde <=> (2S,4S)-4-Hydroxy-2,3,4,5-tetrahydrodipicolinate. L-Aspartate 4-semialdehyde + Pyruvate <=> (2S,4S)-4-Hydroxy-2,3,4,5-tetrahydrodipicolinate + H2O (R10147, EC 4.3.3.7). Catalysed by 4-hydroxy-tetrahydrodipicolinate synthase: QR97_00015, QR97_07940, QR97_25055, QR97_27620.
(4) (2S,4S)-4-Hydroxy-2,3,4,5-tetrahydrodipicolinate <=> 2,3,4,5-Tetrahydrodipicolinate. 2,3,4,5-Tetrahydrodipicolinate + NAD+ + H2O <=> (2S,4S)-4-Hydroxy-2,3,4,5-tetrahydrodipicolinate + NADH + H+ (R04198, EC 1.17.1.8). Catalysed by 4-hydroxy-tetrahydrodipicolinate reductase: QR97_00040. Alternatively: 2,3,4,5-Tetrahydrodipicolinate + NADP+ + H2O <=> (2S,4S)-4-Hydroxy-2,3,4,5-tetrahydrodipicolinate + NADPH + H+ (R04199, EC 1.17.1.8). Catalysed by 4-hydroxy-tetrahydrodipicolinate reductase: QR97_00040.
(5) 2,3,4,5-Tetrahydrodipicolinate <=> LL-2,6-Diaminoheptanedioate. Reaction R07613. No gene is listed for this step.
(6) LL-2,6-Diaminoheptanedioate <=> meso-2,6-Diaminoheptanedioate (R02735, EC 5.1.1.7). Catalysed by diaminopimelate epimerase: QR97_01000.
(7) meso-2,6-Diaminoheptanedioate <=> L-Lysine. meso-2,6-Diaminoheptanedioate <=> L-Lysine + CO2 (R00451, EC 4.1.1.20). Catalysed by diaminopimelate decarboxylase: QR97_00915, QR97_08195, QR97_09960, QR97_15995, QR97_16365.

Shikimate pathway, phosphoenolpyruvate + erythrose-4P => chorismate (module M00022, partly present)
(1) Phosphoenolpyruvate + D-Erythrose 4-phosphate <=> 2-Dehydro-3-deoxy-D-arabino-heptonate 7-phosphate. Phosphoenolpyruvate + D-Erythrose 4-phosphate + H2O <=> 2-Dehydro-3-deoxy-D-arabino-heptonate 7-phosphate + Orthophosphate (R01826, EC 2.5.1.54). Catalysed by 3-deoxy-7-phosphoheptulonate synthase: QR97_23415, QR97_29075.
(2) 2-Dehydro-3-deoxy-D-arabino-heptonate 7-phosphate <=> 3-Dehydroquinate. 2-Dehydro-3-deoxy-D-arabino-heptonate 7-phosphate <=> 3-Dehydroquinate + Orthophosphate (R03083, EC 4.2.3.4). Catalysed by 3-dehydroquinate synthase: QR97_33225.
(3) 3-Dehydroquinate <=> 3-Dehydroshikimate. 3-Dehydroquinate <=> 3-Dehydroshikimate + H2O (R03084, EC 4.2.1.10). Catalysed by 3-dehydroquinate dehydratase II: QR97_27020.
(4) 3-Dehydroshikimate <=> Shikimate. Reaction R02413. No gene is listed for this step.
(5) Shikimate <=> Shikimate 3-phosphate. ATP + Shikimate <=> ADP + Shikimate 3-phosphate (R02412, EC 2.7.1.71). Catalysed by shikimate kinase: QR97_33220.
(6) Shikimate 3-phosphate <=> 5-O-(1-Carboxyvinyl)-3-phosphoshikimate. Phosphoenolpyruvate + Shikimate 3-phosphate <=> Orthophosphate + 5-O-(1-Carboxyvinyl)-3-phosphoshikimate (R03460, EC 2.5.1.19). Catalysed by 3-phosphoshikimate 1-carboxyvinyltransferase: QR97_06810, QR97_14215.
(7) 5-O-(1-Carboxyvinyl)-3-phosphoshikimate <=> Chorismate. 5-O-(1-Carboxyvinyl)-3-phosphoshikimate <=> Chorismate + Orthophosphate (R01714, EC 4.2.3.5). Catalysed by chorismate synthase: QR97_33215.

Tryptophan biosynthesis, chorismate => tryptophan (module M00023, partly present)
(1) Chorismate <=> Anthranilate. Chorismate + Ammonia <=> Anthranilate + Pyruvate + H2O (R00985, EC 4.1.3.27). Catalysed by anthranilate synthase component I: QR97_26480. Alternatively: Chorismate + L-Glutamine <=> Anthranilate + Pyruvate + L-Glutamate (R00986, EC 4.1.3.27). Catalysed by anthranilate synthase component I: QR97_26480.
(2) Anthranilate <=> N-(5-Phospho-D-ribosyl)anthranilate. N-(5-Phospho-D-ribosyl)anthranilate + Diphosphate <=> Anthranilate + 5-Phospho-alpha-D-ribose 1-diphosphate (R01073, EC 2.4.2.18). Catalysed by anthranilate phosphoribosyltransferase: QR97_09900, QR97_23420.
(3) N-(5-Phospho-D-ribosyl)anthranilate <=> 1-(2-Carboxyphenylamino)-1-deoxy-D-ribulose 5-phosphate (R03509, EC 5.3.1.24). Catalysed by phosphoribosyl isomerase A: QR97_26450.
(4) 1-(2-Carboxyphenylamino)-1-deoxy-D-ribulose 5-phosphate <=> Indoleglycerol phosphate. 1-(2-Carboxyphenylamino)-1-deoxy-D-ribulose 5-phosphate <=> Indoleglycerol phosphate + CO2 + H2O (R03508, EC 4.1.1.48). Catalysed by indole-3-glycerol phosphate synthase: QR97_26500.
(5) Indoleglycerol phosphate <=> L-Tryptophan. L-Serine + Indoleglycerol phosphate <=> L-Tryptophan + D-Glyceraldehyde 3-phosphate + H2O (R02722, EC 4.2.1.20). Catalysed by tryptophan synthase alpha chain: QR97_26510; tryptophan synthase beta chain: QR97_26505.

Riboflavin biosynthesis, plants and bacteria, GTP => riboflavin/FMN/FAD (module M00125, partly present)
(1) GTP <=> 2,5-Diamino-6-(5-phospho-D-ribosylamino)pyrimidin-4(3H)-one. GTP + 4 H2O <=> Formate + 2,5-Diamino-6-(5-phospho-D-ribosylamino)pyrimidin-4(3H)-one + 2 Orthophosphate (R00425, EC 3.5.4.25). Catalysed by GTP cyclohydrolase II: QR97_13735, QR97_14095; 3,4-dihydroxy 2-butanone 4-phosphate synthase / GTP cyclohydrolase II: QR97_29925.
(2) 2,5-Diamino-6-(5-phospho-D-ribosylamino)pyrimidin-4(3H)-one <=> 5-Amino-6-(5'-phosphoribosylamino)uracil. Reaction R03459. No gene is listed for this step.
(3) 5-Amino-6-(5'-phosphoribosylamino)uracil <=> 5-Amino-6-(5'-phospho-D-ribitylamino)uracil. Reaction R03458. No gene is listed for this step.
(4) 5-Amino-6-(5'-phospho-D-ribitylamino)uracil <=> 5-Amino-6-(1-D-ribitylamino)uracil. Reaction R07280. No gene is listed for this step.
(5) New starting compound: D-Ribulose 5-phosphate <=> L-3,4-Dihydroxybutan-2-one 4-phosphate. D-Ribulose 5-phosphate <=> L-3,4-Dihydroxybutan-2-one 4-phosphate + Formate (R07281, EC 4.1.99.12). Catalysed by 3,4-dihydroxy 2-butanone 4-phosphate synthase / GTP cyclohydrolase II: QR97_29925.
(6) 5-Amino-6-(1-D-ribitylamino)uracil + L-3,4-Dihydroxybutan-2-one 4-phosphate <=> 6,7-Dimethyl-8-(D-ribityl)lumazine. 5-Amino-6-(1-D-ribitylamino)uracil + L-3,4-Dihydroxybutan-2-one 4-phosphate <=> 6,7-Dimethyl-8-(D-ribityl)lumazine + 2 H2O + Orthophosphate (R04457, EC 2.5.1.78). Catalysed by 6,7-dimethyl-8-ribityllumazine synthase: QR97_29930.
(7) 6,7-Dimethyl-8-(D-ribityl)lumazine <=> Riboflavin. 2 6,7-Dimethyl-8-(D-ribityl)lumazine <=> Riboflavin + 5-Amino-6-(1-D-ribitylamino)uracil (R00066, EC 2.5.1.9). Catalysed by riboflavin synthase: QR97_29915.
(8) Riboflavin <=> FMN. ATP + Riboflavin <=> ADP + FMN (R00549, EC 2.7.1.26). Catalysed by riboflavin kinase / FMN adenylyltransferase: QR97_00150.
(9) FMN <=> FAD. ATP + FMN <=> Diphosphate + FAD (R00161, EC 2.7.7.2). Catalysed by riboflavin kinase / FMN adenylyltransferase: QR97_00150.

Glyoxylate cycle (module M00012, partly present)
(1) Acetyl-CoA + Oxaloacetate <=> Citrate. Citrate + CoA <=> Acetyl-CoA + H2O + Oxaloacetate (R00351, EC 2.3.3.1). Catalysed by citrate synthase: QR97_06735, QR97_15260, QR97_23765, QR97_23770.
(2) Citrate <=> cis-Aconitate. Citrate <=> cis-Aconitate + H2O (R01325, EC 4.2.1.3). Catalysed by aconitate hydratase A / 2-methylisocitrate dehydratase: acnA (QR97_22315).
(3) cis-Aconitate <=> Isocitrate. Isocitrate <=> cis-Aconitate + H2O (R01900, EC 4.2.1.3). Catalysed by aconitate hydratase A / 2-methylisocitrate dehydratase: acnA.
(4) Isocitrate <=> Glyoxylate. Reaction R00479. No gene is listed for this step.
(5) Acetyl-CoA + Glyoxylate <=> (S)-Malate. (S)-Malate + CoA <=> Acetyl-CoA + H2O + Glyoxylate (R00472, EC 2.3.3.9). Catalysed by malate synthase: QR97_32200.
(6) (S)-Malate <=> Oxaloacetate. (S)-Malate + NAD+ <=> Oxaloacetate + NADH + H+ (R00342, EC 1.1.1.37). Catalysed by malate dehydrogenase: QR97_24825.

Trehalose biosynthesis, D-glucose-1P => trehalose (module M00565, partly present)
(1) D-Glucose 1-phosphate <=> ADP-glucose. ATP + D-Glucose 1-phosphate <=> Diphosphate + ADP-glucose (R00948, EC 2.7.7.27). Catalysed by glucose-1-phosphate adenylyltransferase: QR97_37845.
(2) ADP-glucose <=> Amylose. Reaction R02421. No gene is listed for this step.
(3) Amylose <=> Starch (R02110, EC 2.4.1.18). Catalysed by 1,4-alpha-glucan branching enzyme: QR97_08645, QR97_35850.
(4) Starch <=> Maltodextrin. Starch + n H2O <=> (n+1) Maltodextrin (R11261, EC 3.2.1.68). Catalysed by isoamylase: QR97_08760, QR97_22805, QR97_24725.
(5) Maltodextrin <=> 1-alpha-D-[(1->4)-alpha-D-Glucosyl](n-1)-alpha-D-glucopyranoside (R01824, EC 5.4.99.15). Catalysed by (1->4)-alpha-D-glucan 1-alpha-D-glucosylmutase: QR97_22790.
(6) 1-alpha-D-[(1->4)-alpha-D-Glucosyl](n-1)-alpha-D-glucopyranoside <=> alpha,alpha-Trehalose. 1-alpha-D-[(1->4)-alpha-D-Glucosyl](n-1)-alpha-D-glucopyranoside + H2O <=> alpha,alpha-Trehalose + Maltodextrin (R11256, EC 3.2.1.141). Catalysed by maltooligosyltrehalose trehalohydrolase: QR97_22760.

Acarbose biosynthesis, sedoheptulopyranose-7P => acarbose (module M00814, partly present)
(1) alpha-D-Sedoheptulopyranose 7-phosphate <=> 2-epi-5-epi-Valiolone. alpha-D-Sedoheptulopyranose 7-phosphate <=> 2-epi-5-epi-Valiolone + Orthophosphate (R10937, EC 4.2.3.152). Catalysed by 2-epi-5-epi-valiolone synthase: QR97_23315.
(2) 2-epi-5-epi-Valiolone <=> 2-epi-5-epi-Valiolone 7-phosphate. ATP + 2-epi-5-epi-Valiolone <=> ADP + 2-epi-5-epi-Valiolone 7-phosphate (R11185, EC 2.7.1.188). Catalysed by 2-epi-5-epi-valiolone 7-kinase: QR97_23310.
(3) 2-epi-5-epi-Valiolone 7-phosphate <=> 5-epi-Valiolone 7-phosphate (R11081, EC 5.1.3.35). Catalysed by 2-epi-5-epi-valiolone 7-phosphate 2-epimerase: QR97_23295.
(4) 5-epi-Valiolone 7-phosphate <=> 5-epi-Valiolol 7-phosphate. 5-epi-Valiolone 7-phosphate + NADH + H+ <=> 5-epi-Valiolol 7-phosphate + NAD+ (R11243, EC 1.1.1.-). Catalysed by 2-epi-valiolone-7-phosphate 1-reductase: QR97_23305.
(5) 5-epi-Valiolol 7-phosphate <=> 1-epi-Valienol 7-phosphate (R11244). Catalysed by cyclitol oxidoreductase: QR97_23300.
(6) 1-epi-Valienol 7-phosphate <=> 1,7-Diphospho-1-epi-valienol. Reaction R11245. No gene is listed for this step.
(7) 1,7-Diphospho-1-epi-valienol <=> NDP-1-epi-valienol 7-phosphate. Reaction R11246. No gene is listed for this step.
(8) dTDP-4-amino-4,6-dideoxy-D-glucose + NDP-1-epi-valienol 7-phosphate <=> dTDP-acarviose-7-phosphate. Reaction R11247. No gene is listed for this step.
(9) dTDP-acarviose-7-phosphate => Acarbose 7IV-phosphate. Reaction R11248. No gene is listed for this step.
